AGORA2 Escherichia coli NE037: Ascorbate and aldarate metabolism
Organism: Escherichia coli NE037
8 reactions and 13 genes.

1. 2-Dehydro-3-deoxy-L-arabinonate hydro-lyase, EC 4.2.1.43
   2-Dehydro-3-deoxy-L-pentonate -> 2,5-Dioxopentanoate + Water  (cytosol)
   Genes: BE98_RS16925 or WP_000169624.1 or WP_000048190.1 or BE98_RS16830

2. L-ascorbate 6-phosphate lactonase, EC 3.1.1.-
   L-ascorbate-6-phosphate + Water -> 3-keto-L-gulonate-6-phosphate + proton  (cytosol)
   Genes: BE98_RS29150

3. galactarate dehydratase, EC 4.2.1.42
   D-Galactarate -> 5-Dehydro-4-deoxy-D-glucarate + Water  (cytosol)
   Genes: BE98_RS23075 or (WP_001226597.1 or BE98_RS26890)

4. 5-dehydro-4-deoxyglucarate aldolase, EC 4.1.2.20
   5-Dehydro-4-deoxy-D-glucarate -> 2-Hydroxy-3-oxopropanoate + Pyruvate  (cytosol)
   Genes: BE98_RS23065

5. 2-dehydro-3-deoxyglucarate aldolase (EC 4.1.2.20)
   2-Hydroxy-3-oxopropanoate + Pyruvate <-> 2-Dehydro-3-deoxy-D-glucarate  (cytosol)
   Genes: BE98_RS23065

6. glucarate dehydratase, EC 4.2.1.40
   D-glucarate(2-) -> 5-Dehydro-4-deoxy-D-glucarate + Water  (cytosol)
   Genes: WP_000098255.1 or BE98_RS21205 or WP_000250627.1

7. D-glucarate hydro-lyase, EC 4.2.1.40
   D-glucarate(2-) -> 2-Dehydro-3-deoxy-D-glucarate + Water  (cytosol)
   Genes: WP_000098255.1 or BE98_RS21205 or WP_000250627.1

8. L-Gulono-1,4-lactone lactonohydrolase
   L-gulono-1,4-lactone + Water <-> L-gulonate + proton  (cytosol)
   Genes: WP_000635546.1

Genes: BE98_RS16925, WP_000169624.1, WP_000048190.1, BE98_RS16830, BE98_RS23065, BE98_RS29150, BE98_RS23075, WP_001226597.1, BE98_RS26890, WP_000098255.1, BE98_RS21205, WP_000250627.1, WP_000635546.1